Vitamin B12 metabolism in Helicobacter pylori NQ1712
Subsystem of AGORA2 Helicobacter pylori NQ1712, a genome-scale metabolic model of Helicobacter pylori NQ1712, version 2.01. It holds 10 reactions and 1 gene.
Reactions are grouped by the subsystem they have in other AGORA2 strains.

1. Cobinamide adenyltransferase (CBIAT), EC 2.5.1.17
   ATP + Cobinamide + proton <=> Adenosyl cobinamide + triphosphate(5-)  (cytoplasm)

2. Adenosyl cobinamide kinase (ADOCBIK), EC 2.7.1.156
   Adenosyl cobinamide + ATP => Adenosyl cobinamide phosphate + ADP + proton  (cytoplasm)

3. Adenosyl cobinamide phosphate guanyltransferase (ACBIPGT), EC 2.7.1.156
   Adenosyl cobinamide phosphate + GTP + proton => Adenosine-GDP-cobinamide + Diphosphate  (cytoplasm)

4. Adenosylcobalamin 5-phosphate synthase (ADOCBLS), EC 3.1.3.73
   Adenosine-GDP-cobinamide + N1-(alpha-D-ribosyl)-5,6-dimethylbenzimidazole => Adenosylcobalamin + GMP + proton  (cytoplasm)

5. Oxygen Independent coproporphyrinogen-III oxidase (CPPPGO2), EC 1.3.99.22
   2 S-Adenosyl-L-methionine + Coproporphyrinogen III => 2 Carbon dioxide + 2 5-Deoxyadenosine + 2 L-methionine + Protoporphyrinogen IX  (cytoplasm)
   Genes: HPNQ1712_RS04590

6. protoporphyrinogen oxidase (anaerobic) (PPPGO3), EC 1.3.3.4
   3 Fumarate + Protoporphyrinogen IX => Protoporphyrin + 3 Succinate  (cytoplasm)

7. alpha-ribazole 5-phosphate phosphatase (RZ5PP), EC 3.1.3.-
   N1-(5-Phospho-alpha-D-ribosyl)-5,6-dimethylbenzimidazole + Water => hydrogenphosphate + N1-(alpha-D-ribosyl)-5,6-dimethylbenzimidazole  (cytoplasm)

8. uroporphyrinogen methyltransferase (UPP3MT), EC 2.1.1.107
   2 S-Adenosyl-L-methionine + Uroporphyrinogen III => 2 S-Adenosyl-L-homocysteine + dihydrosirohydrochlorin + proton  (cytoplasm)

9. sirohydrochlorin dehydrogenase (NAD) (SHCHD2), EC 1.3.1.76, 2.1.1.107
   dihydrosirohydrochlorin + Nicotinamide adenine dinucleotide => proton + Nicotinamide adenine dinucleotide - reduced + sirohydrochlorin  (cytoplasm)

10. sirohydrochlorin ferrochelatase (SHCHF), EC 2.1.1.107, 1.3.1.76, 4.99.1.4
   Fe2+ + sirohydrochlorin => 3 proton + Siroheme  (cytoplasm)